A KEGG organism pathway
Organism: Methylophilus sp. DW102 (Prokaryotes > Bacteria > Betaproteobacteria > Methylophilus)
Derived from the reference map by orthology, which does not show that the pathway is active here.
Only part of this genome's gene assignments is listed here.

[Reactions]
- 2-Methylfumaryl-CoA => L-erythro-3-Methylmalyl-CoA. L-erythro-3-Methylmalyl-CoA <=> 2-Methylfumaryl-CoA + H2O (R05076, EC 4.2.1.148). Catalysed by 2-methylfumaryl-CoA hydratase: MTDW_11170.
- 2-Phosphoglycolate => Glycolate. 2-Phosphoglycolate + H2O <=> Glycolate + Orthophosphate (R01334, EC 3.1.3.18). Catalysed by phosphoglycolate phosphatase: MTDW_15780, MTDW_16170.
- Hydrogen peroxide => Oxygen. 2 Hydrogen peroxide <=> Oxygen + 2 H2O (R00009, EC 1.11.1.6). Catalysed by catalase: MTDW_00590.
- Glycine => L-Serine. 5,10-Methylenetetrahydrofolate + Glycine + H2O <=> Tetrahydrofolate + L-Serine (R00945, EC 2.1.2.1). Catalysed by glycine hydroxymethyltransferase: MTDW_07550.
- Glycine => Ammonia. Glycine + Tetrahydrofolate + NAD+ <=> 5,10-Methylenetetrahydrofolate + Ammonia + CO2 + NADH + H+ (R01221, EC 1.4.1.27). Catalysed by dihydrolipoyl dehydrogenase: lpdA (MTDW_09750); glycine cleavage system H protein: gcvH (MTDW_02790).
- Acetyl-CoA + Oxaloacetate <=> Citrate. Citrate + CoA <=> Acetyl-CoA + H2O + Oxaloacetate (R00351, EC 2.3.3.1, 2.3.3.5). Catalysed by citrate synthase: gltA (MTDW_02230); 2-methylcitrate synthase: prpC (MTDW_11140).
- Citrate <=> cis-Aconitate. Citrate <=> cis-Aconitate + H2O (R01325, EC 4.2.1.3). Catalysed by aconitate hydratase 2 / 2-methylisocitrate dehydratase: acnB (MTDW_11310).
- cis-Aconitate <=> Isocitrate. Isocitrate <=> cis-Aconitate + H2O (R01900, EC 4.2.1.3). Catalysed by aconitate hydratase 2 / 2-methylisocitrate dehydratase: acnB.
- Formate <=> CO2. Formate + NAD+ <=> H+ + CO2 + NADH (R00519, EC 1.17.1.9). Catalysed by formate dehydrogenase major subunit: fdhF (MTDW_03490); formate dehydrogenase iron-sulfur subunit: MTDW_03480; formate dehydrogenase subunit gamma: MTDW_03470.
- L-Glutamate => L-Glutamine. ATP + L-Glutamate + Ammonia <=> ADP + Orthophosphate + L-Glutamine (R00253, EC 6.3.1.2). Catalysed by glutamine synthetase: glnT (MTDW_11490).
- Acetate => Acetyl-CoA. ATP + Acetate + CoA <=> AMP + Diphosphate + Acetyl-CoA (R00235, EC 6.2.1.1). Catalysed by acetyl-CoA synthetase: acs (MTDW_17940).
- 4-Hydroxy-2-oxoglutarate <=> Pyruvate + Glyoxylate (R00470, EC 4.1.3.42). Catalysed by 2-dehydro-3-deoxyphosphogluconate aldolase / (4S)-4-hydroxy-2-oxoglutarate aldolase: eda (MTDW_09320).
- N-Formylderivatives => Formate. Formamide + H2O <=> Formate + Ammonia (R00524, EC 3.5.1.49). Catalysed by formamidase: MTDW_20700.
- N-Formylderivatives => Formate. 10-Formyltetrahydrofolate + H2O <=> Formate + Tetrahydrofolate (R00944, EC 3.5.1.10). Catalysed by formyltetrahydrofolate deformylase: purU (MTDW_27320).

The pathway described above: Glyoxylate and dicarboxylate metabolism - Methylophilus sp. DW102
KEGG pathway medz00630
Class: Metabolism > Carbohydrate metabolism
